2-Oxocarboxylic acid metabolism - Bacillus sp. HBCD-sjtu
KEGG pathway bahb01210
Organism: Bacillus sp. HBCD-sjtu (Prokaryotes > Bacteria > Bacilli > Bacillus)
Projected from a reference pathway through KEGG orthologs, so not all of it need apply to this organism.
Only part of this genome's gene assignments is listed here.
Class: Pathway map

Reactions
  N-Acetyl-L-glutamate => N-Acetyl-L-glutamate 5-phosphate. ATP + N-Acetyl-L-glutamate <=> ADP + N-Acetyl-L-glutamate 5-phosphate (R02649, EC 2.7.2.8). Catalysed by acetylglutamate kinase: argB (CU648_07065).
  (R)-2-Methylmalate => 2-Methylmaleate. (R)-2-Methylmalate <=> 2-Methylmaleate + H2O (R03896, EC 4.2.1.35). Catalysed by 3-isopropylmalate/(R)-2-methylmalate dehydratase small subunit: leuD (CU648_21965).
  2-Methylmaleate => D-erythro-3-Methylmalate. 2-Methylmaleate + H2O <=> D-erythro-3-Methylmalate (R03898, EC 4.2.1.35). Catalysed by 3-isopropylmalate/(R)-2-methylmalate dehydratase small subunit: leuD.
  D-erythro-3-Methylmalate => 2-Oxobutanoate. 2-Oxobutanoate + CO2 + NADH + H+ <=> D-erythro-3-Methylmalate + NAD+ (R00994, EC 1.1.1.85). Catalysed by 3-isopropylmalate dehydrogenase: leuB (CU648_21955).
  alpha-Isopropylmalate => 2-Isopropylmaleate. alpha-Isopropylmalate <=> 2-Isopropylmaleate + H2O (R03968, EC 4.2.1.33). Catalysed by 3-isopropylmalate/(R)-2-methylmalate dehydratase small subunit: leuD.
  2-Isopropylmaleate => (2R,3S)-3-Isopropylmalate. (2R,3S)-3-Isopropylmalate <=> 2-Isopropylmaleate + H2O (R04001, EC 4.2.1.33). Catalysed by 3-isopropylmalate/(R)-2-methylmalate dehydratase small subunit: leuD.
  (2R,3S)-3-Isopropylmalate => (2S)-2-Isopropyl-3-oxosuccinate. (2R,3S)-3-Isopropylmalate + NAD+ <=> (2S)-2-Isopropyl-3-oxosuccinate + NADH + H+ (R04426, EC 1.1.1.85). Catalysed by 3-isopropylmalate dehydrogenase: leuB.
  2-Oxoglutarate => Succinyl-CoA. 2-Oxoglutarate + CoA + NAD+ <=> Succinyl-CoA + CO2 + NADH + H+ (R08549, EC 1.2.1.105). Catalysed by dihydrolipoyl dehydrogenase: lpdA (CU648_00175), lpdA (CU648_06190), lpdA (CU648_07230).
  2-Oxoadipate => Glutaryl-CoA. 2-Oxoadipate + CoA + NAD+ <=> Glutaryl-CoA + CO2 + NADH + H+ (R01933, EC 1.2.1.-). Catalysed by dihydrolipoyl dehydrogenase: lpdA.
  Pyruvate => Acetyl-CoA. Pyruvate + CoA + NAD+ <=> Acetyl-CoA + CO2 + NADH + H+ (R00209, EC 1.2.1.104). Catalysed by dihydrolipoyl dehydrogenase: lpdA.
  3-Methyl-2-oxobutanoic acid => 2-Methylpropanoyl-CoA. 3-Methyl-2-oxobutanoic acid + CoA + NAD+ <=> 2-Methylpropanoyl-CoA + CO2 + NADH + H+ (R01210, EC 1.2.1.25). Catalysed by dihydrolipoyl dehydrogenase: lpdA.
  (S)-3-Methyl-2-oxopentanoic acid => (S)-2-Methylbutanoyl-CoA. (S)-3-Methyl-2-oxopentanoic acid + CoA + NAD+ <=> (S)-2-Methylbutanoyl-CoA + CO2 + NADH + H+ (R03171, EC 1.2.1.25). Catalysed by dihydrolipoyl dehydrogenase: lpdA.
  alpha-Isopropylmalate => (2R,3S)-3-Isopropylmalate. (2R,3S)-3-Isopropylmalate <=> alpha-Isopropylmalate (R10170, EC 4.2.1.33). Catalysed by 3-isopropylmalate/(R)-2-methylmalate dehydratase small subunit: leuD.
  (2R,3S)-3-Isopropylmalate => 4-Methyl-2-oxopentanoate. (2R,3S)-3-Isopropylmalate + NAD+ <=> 4-Methyl-2-oxopentanoate + CO2 + NADH + H+ (R10052, EC 1.1.1.85). Catalysed by 3-isopropylmalate dehydrogenase: leuB.
  4-Methyl-2-oxopentanoate => 3-Methylbutanoyl-CoA. 4-Methyl-2-oxopentanoate + CoA + NAD+ <=> 3-Methylbutanoyl-CoA + CO2 + NADH + H+ (R01651, EC 1.2.1.25). Catalysed by dihydrolipoyl dehydrogenase: lpdA.

Modules complete in this genome
  Citrate cycle, second carbon oxidation, 2-oxoglutarate => oxaloacetate (M00011)
